1,5-anhydrofructose degradation in an organism or community that the file does not name
Subsystem of A_muciniphila_BAA835 (cumbof/muODE), a genome-scale metabolic model of an organism or community that the file does not name. It holds 4 reactions and 1 gene.

1. D-glucose-6-phosphate aldose-ketose-isomerase, EC 5.3.1.9
   D-glucose-6-phosphate ⇌ D-fructose-6-phosphate  (cytosol)
   Genes: NC_010655_1_1985
   KEGG R00771; MetaNetX MNXR106678

2. beta-D-Glucose 6-phosphate ketol-isomerase, EC 5.3.1.9
   beta-D-Glucose 6-phosphate ⇌ D-fructose-6-phosphate  (cytosol)
   Genes: NC_010655_1_1985

3. alpha-D-Glucose 6-phosphate ketol-isomerase, EC 5.3.1.9
   D-glucose-6-phosphate ⇌ beta-D-Glucose 6-phosphate  (cytosol)
   Genes: NC_010655_1_1985

4. alpha-D-Glucose 6-phosphate ketol-isomerase, EC 5.3.1.9
   6-O-phosphonato-alpha-D-glucopyranose ⇌ 6-O-phosphonato-beta-D-fructofuranose  (cytosol)
   Genes: NC_010655_1_1985